Citric Acid Cycle in an organism or community that the file does not name
Subsystem of GCF_027687515.1 (pascalaldo/bigg_models_data), a genome-scale metabolic model of an organism or community that the file does not name. It holds 7 reactions and 6 genes.
The model file names no subsystems; reactions are grouped by the subsystem or pathway that their identifiers have in BiGG, VMH, KEGG or MetaCyc, so a group may be only a fragment of its pathway.

1. Fumarase, EC 4.2.1.2
   Fumarate + H2O <-> L-Malate  (cytosol)
   Genes: CLOINNGCF_027687515_15970

2. Malate dehydrogenase, EC 1.1.1.299, 1.1.1.37
   L-Malate + NAD+ <-> H+ + NADH + Oxaloacetate  (cytosol)
   Genes: CLOINNGCF_027687515_19465

3. Citrate synthase, EC 2.3.3.1, 2.3.3.16, 2.3.3.3
   Acetyl-CoA + H2O + Oxaloacetate -> Citrate + CoA + H+  (cytosol)
   Genes: CLOINNGCF_027687515_08020 or CLOINNGCF_027687515_11940

4. Aconitate hydratase, EC 4.2.1.3
   Citrate <-> Isocitrate  (cytosol)
   Genes: CLOINNGCF_027687515_11935

5. Aconitase (half-reaction B, Isocitrate hydro-lyase), EC 4.2.1.3
   Cis-Aconitate + H2O <-> Isocitrate  (cytosol)
   Genes: CLOINNGCF_027687515_11935

6. Isocitrate dehydrogenase (NADP), EC 1.1.1.42
   Isocitrate + NADP+ <-> 2-Oxoglutarate + CO2 + NADPH  (cytosol)
   Genes: CLOINNGCF_027687515_11945

7. Aconitase (half-reaction A, Citrate hydro-lyase), EC 4.2.1.3
   Citrate <-> Cis-Aconitate + H2O  (cytosol)
   Genes: CLOINNGCF_027687515_11935

Genes: CLOINNGCF_027687515_11935, CLOINNGCF_027687515_08020, CLOINNGCF_027687515_11940, CLOINNGCF_027687515_15970, CLOINNGCF_027687515_11945, CLOINNGCF_027687515_19465